Pathway: Biosynthesis of secondary metabolites - Candidatus Vallotia laricis (part 2 of 2)
KEGG pathway vla01110
Organism: Candidatus Vallotia laricis (Prokaryotes > Bacteria > Betaproteobacteria > Vallotiella)
The steps and any description are KEGG's general ones. This genome's genes are matched to them by orthology.

[Further reactions]
- Glycine <=> Ammonia. Glycine + Tetrahydrofolate + NAD+ <=> 5,10-Methylenetetrahydrofolate + Ammonia + CO2 + NADH + H+ (R01221, EC 1.4.1.27). Catalysed by dihydrolipoyl dehydrogenase: lpdA (GKR41_00347), lpdG (GKR41_00446).
- D-Mannose 6-phosphate <=> D-Mannose 1-phosphate (R01818, EC 5.4.2.8). Catalysed by phosphomannomutase / phosphoglucomutase: algC (GKR41_00635).
- Anthraniloyl-CoA <=> 2-Methylquinolin-4-ol. Anthraniloyl-CoA + 2 Malonyl-CoA <=> 2-Methylquinolin-4-ol + 3 CO2 + 3 CoA (R12049, EC 2.3.1.-). Catalysed by acyl carrier protein: acpP (GKR41_00575).
- Indoleglycerol phosphate <=> Indole. Indoleglycerol phosphate <=> Indole + D-Glyceraldehyde 3-phosphate (R02340, EC 4.2.1.20). Catalysed by tryptophan synthase alpha chain: trpA; tryptophan synthase beta chain: trpB.
- L-Methionine <=> S-Adenosyl-L-methionine. Orthophosphate + Diphosphate + S-Adenosyl-L-methionine <=> ATP + L-Methionine + H2O (R00177, EC 2.5.1.6). Catalysed by S-adenosylmethionine synthetase: metK (GKR41_00761).
- Phenylpyruvate <=> L-Phenylalanine. L-Phenylalanine + 2-Oxoglutarate <=> Phenylpyruvate + L-Glutamate (R00694, EC 2.6.1.57, 2.6.1.9). Catalysed by histidinol-phosphate aminotransferase: hisC2; aromatic-amino-acid transaminase: GKR41_p00009.
- Prephenate <=> L-Arogenate. Oxaloacetate + L-Arogenate <=> L-Aspartate + Prephenate (R01731, EC 2.6.1.57). Catalysed by aromatic-amino-acid transaminase: GKR41_p00009.
- L-Glutamate + L-Cysteine => gamma-L-Glutamyl-L-cysteine. ATP + L-Glutamate + L-Cysteine <=> ADP + Orthophosphate + gamma-L-Glutamyl-L-cysteine (R00894, EC 6.3.2.2). Catalysed by glutamate---cysteine ligase: gshA (GKR41_00004).
- trans,trans-Farnesyl diphosphate <=> di-trans,poly-cis-Undecaprenyl diphosphate. trans,trans-Farnesyl diphosphate + 8 Isopentenyl diphosphate <=> di-trans,poly-cis-Undecaprenyl diphosphate + 8 Diphosphate (R06447, EC 2.5.1.31). Catalysed by undecaprenyl diphosphate synthase: uppS (GKR41_00428).
- Acyl-carrier protein + Malonyl-CoA <=> Malonyl-[acyl-carrier protein]. Malonyl-CoA + Acyl-carrier protein <=> CoA + Malonyl-[acyl-carrier protein] (R01626, EC 2.3.1.39). Catalysed by [acyl-carrier-protein] S-malonyltransferase: fabD (GKR41_00577).
- Acetyl-CoA <=> Malonyl-CoA. ATP + Acetyl-CoA + HCO3- <=> ADP + Orthophosphate + Malonyl-CoA (R00742, EC 6.4.1.2). Catalysed by acetyl-CoA carboxylase, biotin carboxylase subunit: accC (GKR41_00165); acetyl-CoA carboxylase carboxyl transferase subunit alpha: accA (GKR41_00375); acetyl-CoA carboxylase carboxyl transferase subunit beta: accD (GKR41_00330); acetyl-CoA carboxylase biotin carboxyl carrier protein: accB (GKR41_00166).
- Malonyl-CoA <=> Dodecanoyl-[acyl-carrier protein]. Malonyl-CoA + Acetyl-CoA <=> Dodecanoyl-[acyl-carrier protein] (R11671). Catalysed by 3-oxoacyl-[acyl-carrier protein] reductase: fabG (GKR41_00576); enoyl-[acyl-carrier protein] reductase I: fabI (GKR41_00502); [acyl-carrier-protein] S-malonyltransferase: fabD.
- Pyruvate <=> Phosphoenolpyruvate. ATP + Pyruvate <=> ADP + Phosphoenolpyruvate (R00200, EC 2.7.1.40). Catalysed by pyruvate kinase: pykA (GKR41_00661).
- Pyruvate <=> Acetyl-CoA. Pyruvate + CoA + NAD+ <=> Acetyl-CoA + CO2 + NADH + H+ (R00209, EC 1.2.1.104). Catalysed by pyruvate dehydrogenase E1 component: aceE (GKR41_00345); dihydrolipoyl dehydrogenase: lpdA, lpdG.
- L-Tyrosine <=> 3-(4-Hydroxyphenyl)pyruvate. L-Tyrosine + 2-Oxoglutarate <=> 3-(4-Hydroxyphenyl)pyruvate + L-Glutamate (R00734, EC 2.6.1.57, 2.6.1.9). Catalysed by histidinol-phosphate aminotransferase: hisC2; aromatic-amino-acid transaminase: GKR41_p00009.
- Dimethylallyl diphosphate <=> tRNA containing 6-isopentenyladenosine. Dimethylallyl diphosphate + tRNA adenine <=> Diphosphate + tRNA containing 6-isopentenyladenosine (R01122, EC 2.5.1.75). Catalysed by tRNA dimethylallyltransferase: miaA (GKR41_00212).
- Dimethylallyl diphosphate <=> 1-Hydroxy-2-methyl-2-butenyl 4-diphosphate. Dimethylallyl diphosphate + 2 Oxidized ferredoxin + H2O <=> 1-Hydroxy-2-methyl-2-butenyl 4-diphosphate + 2 Reduced ferredoxin + 2 H+ (R08210, EC 1.17.7.4). Catalysed by 4-hydroxy-3-methylbut-2-en-1-yl diphosphate reductase: ispH.
- 2-Oxoglutarate <=> Succinyl-CoA. 2-Oxoglutarate + CoA + NAD+ <=> Succinyl-CoA + CO2 + NADH + H+ (R08549, EC 1.2.1.105). Catalysed by 2-oxoglutarate dehydrogenase E1 component: sucA (GKR41_00448); dihydrolipoyl dehydrogenase: lpdA, lpdG; 2-oxoglutarate dehydrogenase E2 component (dihydrolipoamide succinyltransferase): sucB (GKR41_00447).
- 3-Phospho-D-glycerate <=> 3-Phospho-D-glyceroyl phosphate. ATP + 3-Phospho-D-glycerate <=> ADP + 3-Phospho-D-glyceroyl phosphate (R01512, EC 2.7.2.3). Catalysed by phosphoglycerate kinase: pgk (GKR41_00662).
- 3-Phospho-D-glycerate <=> 3-Phosphonooxypyruvate. 3-Phospho-D-glycerate + NAD+ <=> 3-Phosphonooxypyruvate + NADH + H+ (R01513, EC 1.1.1.95). Catalysed by D-3-phosphoglycerate dehydrogenase / 2-oxoglutarate reductase: ghrB (GKR41_00788).
- 2-(2'-Methylthio)ethylmalic acid <=> 3-(2'-Methylthio)ethylmalic acid (R08620, EC 4.2.1.170). Catalysed by 3-isopropylmalate/(R)-2-methylmalate dehydratase large subunit: leuC.
- 2-Oxo-5-methylthiopentanoic acid <=> Homomethionine. 2-Oxo-5-methylthiopentanoic acid + L-Amino acid <=> Homomethionine + 2-Oxo acid (R08622, EC 2.6.1.-). Catalysed by branched-chain amino acid aminotransferase: ilvE.
- L-Homocysteine <=> L-Methionine. 5-Methyltetrahydropteroyltri-L-glutamate + L-Homocysteine <=> Tetrahydropteroyltri-L-glutamate + L-Methionine (R04405, EC 2.1.1.14). Catalysed by 5-methyltetrahydropteroyltriglutamate--homocysteine methyltransferase: metE (GKR41_00006).
- 2-Phospho-D-glycerate <=> Phosphoenolpyruvate. 2-Phospho-D-glycerate <=> Phosphoenolpyruvate + H2O (R00658, EC 4.2.1.11). Catalysed by enolase 1/2/3: eno (GKR41_00364).
- 2-Phospho-D-glycerate <=> 3-Phospho-D-glycerate (R01518, EC 5.4.2.11). Catalysed by 2,3-bisphosphoglycerate-dependent phosphoglycerate mutase: gpmA (GKR41_00725).
- Ammonia <=> L-Glutamine. L-Glutamine + H2O <=> L-Glutamate + Ammonia (R00256, EC 6.3.5.5). Catalysed by carbamoyl-phosphate synthase large subunit: carB; carbamoyl-phosphate synthase small subunit: carA.
- L-Proline <=> (S)-1-Pyrroline-5-carboxylate. L-Proline + NAD+ <=> (S)-1-Pyrroline-5-carboxylate + NADH + H+ (R01248, EC 1.5.1.2). Catalysed by pyrroline-5-carboxylate reductase: proC (GKR41_00186).
- L-Proline <=> (S)-1-Pyrroline-5-carboxylate. L-Proline + NADP+ <=> (S)-1-Pyrroline-5-carboxylate + NADPH + H+ (R01251, EC 1.5.1.2). Catalysed by pyrroline-5-carboxylate reductase: proC.
- ATP + Glycerol <=> ADP + sn-Glycerol 3-phosphate (R00847, EC 2.7.1.30). Catalysed by glycerol kinase: glpK (GKR41_p00021).
- CDP-diacylglycerol <=> Phosphatidylserine. CDP-diacylglycerol + L-Serine <=> CMP + Phosphatidylserine (R01800, EC 2.7.8.8). Catalysed by CDP-diacylglycerol---serine O-phosphatidyltransferase: GKR41_00288.
- Phosphatidylserine <=> Phosphatidylethanolamine. Phosphatidylserine <=> Phosphatidylethanolamine + CO2 (R02055, EC 4.1.1.65). Catalysed by phosphatidylserine decarboxylase: psd (GKR41_00287).
- Phosphatidate <=> CDP-diacylglycerol. CTP + Phosphatidate <=> Diphosphate + CDP-diacylglycerol (R01799, EC 2.7.7.41). Catalysed by phosphatidate cytidylyltransferase: cdsA (GKR41_00427).
- Phosphatidate <=> 1-Acyl-sn-glycerol 3-phosphate. Phosphatidate + CoA <=> 1-Acyl-sn-glycerol 3-phosphate + Acyl-CoA (R02241, EC 2.3.1.51). Catalysed by 1-acyl-sn-glycerol-3-phosphate acyltransferase: GKR41_00678.
- ADP <=> ATP. ATP + NDP <=> ADP + Nucleoside triphosphate (R00331, EC 2.7.4.6). Catalysed by nucleoside-diphosphate kinase: ndk (GKR41_00488).
- L-Glutamate 5-semialdehyde <=> L-Glutamyl 5-phosphate. L-Glutamate 5-semialdehyde + Orthophosphate + NADP+ <=> L-Glutamyl 5-phosphate + NADPH + H+ (R03313, EC 1.2.1.41). Catalysed by glutamate-5-semialdehyde dehydrogenase: proA (GKR41_00181).
- sn-Glycerol 3-phosphate <=> 1-Acyl-sn-glycerol 3-phosphate. Acyl phosphate + sn-Glycerol 3-phosphate <=> 1-Acyl-sn-glycerol 3-phosphate + Orthophosphate (R12241, EC 2.3.1.275). Catalysed by acyl phosphate:glycerol-3-phosphate acyltransferase: plsY (GKR41_00215).
- D-Ribulose 5-phosphate <=> D-Xylulose 5-phosphate (R01529, EC 5.1.3.1). Catalysed by ribulose-phosphate 3-epimerase: rpe (GKR41_00121).
- D-Fructose 1,6-bisphosphate <=> Glycerone phosphate + D-Glyceraldehyde 3-phosphate (R01068, EC 4.1.2.13). Catalysed by fructose-bisphosphate aldolase, class II: cbbA (GKR41_00660).
- D-Glyceraldehyde 3-phosphate <=> Glycerone phosphate (R01015, EC 5.3.1.1). Catalysed by triosephosphate isomerase (TIM): tpiA (GKR41_00294).
- D-Glyceraldehyde 3-phosphate <=> 3-Phospho-D-glyceroyl phosphate. D-Glyceraldehyde 3-phosphate + Orthophosphate + NAD+ <=> 3-Phospho-D-glyceroyl phosphate + NADH + H+ (R01061, EC 1.2.1.12). Catalysed by glyceraldehyde 3-phosphate dehydrogenase (phosphorylating): epd (GKR41_00175).
- D-Glyceraldehyde 3-phosphate + D-Fructose 6-phosphate <=> D-Erythrose 4-phosphate + D-Xylulose 5-phosphate. D-Fructose 6-phosphate + D-Glyceraldehyde 3-phosphate <=> D-Erythrose 4-phosphate + D-Xylulose 5-phosphate (R01067, EC 2.2.1.1). Catalysed by transketolase: tktA (GKR41_00174).
- D-Glyceraldehyde 3-phosphate + Sedoheptulose 7-phosphate <=> D-Xylulose 5-phosphate + D-Ribose 5-phosphate. Sedoheptulose 7-phosphate + D-Glyceraldehyde 3-phosphate <=> D-Ribose 5-phosphate + D-Xylulose 5-phosphate (R01641, EC 2.2.1.1). Catalysed by transketolase: tktA.
- D-Ribose 5-phosphate <=> 5-Phospho-alpha-D-ribose 1-diphosphate. ATP + D-Ribose 5-phosphate <=> AMP + 5-Phospho-alpha-D-ribose 1-diphosphate (R01049, EC 2.7.6.1). Catalysed by ribose-phosphate pyrophosphokinase: prs (GKR41_00709).
- D-Ribose 5-phosphate <=> D-Ribulose 5-phosphate (R01056, EC 5.3.1.6). Catalysed by ribose 5-phosphate isomerase A: rpiA (GKR41_00441).
- D-Fructose 6-phosphate <=> D-Fructose 1,6-bisphosphate. D-Fructose 1,6-bisphosphate + H2O <=> D-Fructose 6-phosphate + Orthophosphate (R00762, EC 3.1.3.11). Catalysed by fructose-1,6-bisphosphatase I: fbp (GKR41_00612).
- 2-Oxoadipate <=> Glutaryl-CoA. 2-Oxoadipate + CoA + NAD+ <=> Glutaryl-CoA + CO2 + NADH + H+ (R01933, EC 1.2.1.-). Catalysed by dihydrolipoyl dehydrogenase: lpdA, lpdG; 2-oxoglutarate dehydrogenase E2 component (dihydrolipoamide succinyltransferase): sucB.
- Indole <=> L-Tryptophan. L-Serine + Indole <=> L-Tryptophan + H2O (R00674, EC 4.2.1.20). Catalysed by tryptophan synthase alpha chain: trpA; tryptophan synthase beta chain: trpB.
- L-Arginine <=> Agmatine. L-Arginine <=> Agmatine + CO2 (R00566, EC 4.1.1.19). Catalysed by arginine decarboxylase: adiA (GKR41_00255).
- Isocitrate <=> Oxalosuccinate. Isocitrate + NADP+ <=> Oxalosuccinate + NADPH + H+ (R01899, EC 1.1.1.42). Catalysed by isocitrate dehydrogenase: icd (GKR41_00226).
- Oxalosuccinate <=> 2-Oxoglutarate. Oxalosuccinate <=> 2-Oxoglutarate + CO2 (R00268, EC 1.1.1.42). Catalysed by isocitrate dehydrogenase: icd.
- (S)-Malate <=> Fumarate. (S)-Malate <=> Fumarate + H2O (R01082, EC 4.2.1.2). Catalysed by fumarate hydratase, class I: fumA (GKR41_00381).
- D-Glucose 1-phosphate <=> alpha-D-Glucose 6-phosphate (R00959, EC 5.4.2.2). Catalysed by phosphomannomutase / phosphoglucomutase: algC.
- alpha-D-Glucose 6-phosphate <=> beta-D-Glucose 6-phosphate (R02739, EC 5.3.1.9). Catalysed by glucose-6-phosphate isomerase: pgi (GKR41_00402).
- beta-D-Glucose 6-phosphate <=> D-Glucono-1,5-lactone 6-phosphate. beta-D-Glucose 6-phosphate + NADP+ <=> D-Glucono-1,5-lactone 6-phosphate + NADPH + H+ (R02736, EC 1.1.1.363, 1.1.1.49). Catalysed by glucose-6-phosphate 1-dehydrogenase: zwf (GKR41_00626).
- D-Glucono-1,5-lactone 6-phosphate <=> 6-Phospho-D-gluconate. D-Glucono-1,5-lactone 6-phosphate + H2O <=> 6-Phospho-D-gluconate (R02035, EC 3.1.1.31). Catalysed by 6-phosphogluconolactonase: pgl (GKR41_00625).
- beta-D-Glucose 6-phosphate <=> D-Glucono-1,5-lactone 6-phosphate. beta-D-Glucose 6-phosphate + NAD+ <=> D-Glucono-1,5-lactone 6-phosphate + NADH + H+ (R10907, EC 1.1.1.363). Catalysed by glucose-6-phosphate 1-dehydrogenase: zwf.
- alpha-D-Glucose 6-phosphate <=> beta-D-Fructose 6-phosphate (R02740, EC 5.3.1.9). Catalysed by glucose-6-phosphate isomerase: pgi.
- alpha-D-Glucose 6-phosphate <=> D-Fructose 6-phosphate (R13199, EC 5.3.1.9). Catalysed by glucose-6-phosphate isomerase: pgi.
- D-Glucose 1-phosphate <=> D-Glucose 6-phosphate (R08639, EC 5.4.2.2). Catalysed by phosphomannomutase / phosphoglucomutase: algC.
- D-Glucose 6-phosphate <=> D-Glucose. ATP + D-Glucose <=> ADP + D-Glucose 6-phosphate (R00299, EC 2.7.1.2). Catalysed by glucokinase: glk (GKR41_00624).
- D-Glucose 6-phosphate <=> D-Fructose 6-phosphate (R00771, EC 5.3.1.9). Catalysed by glucose-6-phosphate isomerase: pgi.
- 1D-myo-Inositol 3-phosphate <=> myo-Inositol. 1D-myo-Inositol 3-phosphate + H2O <=> myo-Inositol + Orthophosphate (R01187, EC 3.1.3.25). Catalysed by myo-inositol-1(or 4)-monophosphatase: suhB (GKR41_00372).
- Succinate <=> Succinyl-CoA. ATP + Succinate + CoA <=> ADP + Orthophosphate + Succinyl-CoA (R00405, EC 6.2.1.5). Catalysed by succinyl-CoA synthetase alpha subunit: sucD (GKR41_00667); succinyl-CoA synthetase beta subunit: sucC (GKR41_00668).
- Succinate <=> Fumarate. Quinone + Succinate <=> Hydroquinone + Fumarate (R02164, EC 1.3.5.1). Catalysed by succinate dehydrogenase flavoprotein subunit: sdhA (GKR41_00317); succinate dehydrogenase iron-sulfur subunit: sdhB (GKR41_00318); succinate dehydrogenase cytochrome b subunit: sdhC (GKR41_00315); succinate dehydrogenase membrane anchor subunit: sdhD (GKR41_00316).
- Aminofructose 6-phosphate <=> Iminoerythrose 4-phosphate. Aminofructose 6-phosphate + D-Ribose 5-phosphate <=> Iminoerythrose 4-phosphate + Sedoheptulose 7-phosphate (R06590, EC 2.2.1.1). Catalysed by transketolase: tktA.
- AMP <=> ADP. ATP + AMP <=> 2 ADP (R00127, EC 2.7.4.3). Catalysed by adenylate kinase: adk (GKR41_00221).
- IMP <=> 1-(5'-Phosphoribosyl)-5-formamido-4-imidazolecarboxamide. IMP + H2O <=> 1-(5'-Phosphoribosyl)-5-formamido-4-imidazolecarboxamide (R01127, EC 3.5.4.10). Catalysed by phosphoribosylaminoimidazolecarboxamide formyltransferase / IMP cyclohydrolase: purH (GKR41_00683).
- IMP <=> Xanthosine 5'-phosphate. IMP + NAD+ + H2O <=> Xanthosine 5'-phosphate + NADH + H+ (R01130, EC 1.1.1.205). Catalysed by IMP dehydrogenase: guaB (GKR41_00417).
- L-Asparagine <=> L-Aspartate. L-Asparagine + H2O <=> L-Aspartate + Ammonia (R00485, EC 3.5.1.1). Catalysed by L-asparaginase: ansA (GKR41_00470).
- 5-Phosphoribosylamine <=> 5-Phospho-alpha-D-ribose 1-diphosphate. 5-Phosphoribosylamine + Diphosphate + L-Glutamate <=> L-Glutamine + 5-Phospho-alpha-D-ribose 1-diphosphate + H2O (R01072, EC 2.4.2.14). Catalysed by amidophosphoribosyltransferase: purF (GKR41_00334).
- L-Leucine <=> 4-Methyl-2-oxopentanoate. L-Leucine + 2-Oxoglutarate <=> 4-Methyl-2-oxopentanoate + L-Glutamate (R01090, EC 2.6.1.42). Catalysed by branched-chain amino acid aminotransferase: ilvE.
- beta-D-Glucose <=> beta-D-Glucose 6-phosphate. ATP + beta-D-Glucose <=> ADP + beta-D-Glucose 6-phosphate (R01600, EC 2.7.1.2). Catalysed by glucokinase: glk.
- alpha-D-Glucose <=> alpha-D-Glucose 6-phosphate. ATP + alpha-D-Glucose <=> ADP + alpha-D-Glucose 6-phosphate (R01786, EC 2.7.1.2). Catalysed by glucokinase: glk.
- 5-Phosphoribosylamine <=> 5'-Phosphoribosylglycinamide. ATP + 5-Phosphoribosylamine + Glycine <=> ADP + Orthophosphate + 5'-Phosphoribosylglycinamide (R04144, EC 6.3.4.13). Catalysed by phosphoribosylamine---glycine ligase: purD (GKR41_00281).
- 5'-Phosphoribosylglycinamide <=> 5'-Phosphoribosyl-N-formylglycinamide. 10-Formyltetrahydrofolate + 5'-Phosphoribosylglycinamide <=> Tetrahydrofolate + 5'-Phosphoribosyl-N-formylglycinamide (R04325, EC 2.1.2.2). Catalysed by phosphoribosylglycinamide formyltransferase 1: purN (GKR41_00232).
- 5'-Phosphoribosyl-N-formylglycinamide <=> 2-(Formamido)-N1-(5'-phosphoribosyl)acetamidine. ATP + 5'-Phosphoribosyl-N-formylglycinamide + L-Glutamine + H2O <=> ADP + Orthophosphate + 2-(Formamido)-N1-(5'-phosphoribosyl)acetamidine + L-Glutamate (R04463, EC 6.3.5.3). Catalysed by phosphoribosylformylglycinamidine synthase: purL (GKR41_00403).
- 2-(Formamido)-N1-(5'-phosphoribosyl)acetamidine <=> Aminoimidazole ribotide. ATP + 2-(Formamido)-N1-(5'-phosphoribosyl)acetamidine <=> ADP + Orthophosphate + Aminoimidazole ribotide (R04208, EC 6.3.3.1). Catalysed by phosphoribosylformylglycinamidine cyclo-ligase: purM (GKR41_00211).
- Aminoimidazole ribotide <=> 5-Carboxyamino-1-(5-phospho-D-ribosyl)imidazole. ATP + Aminoimidazole ribotide + HCO3- <=> ADP + Orthophosphate + 5-Carboxyamino-1-(5-phospho-D-ribosyl)imidazole (R07404, EC 6.3.4.18). Catalysed by 5-(carboxyamino)imidazole ribonucleotide synthase: purK (GKR41_00657).
- 5-Carboxyamino-1-(5-phospho-D-ribosyl)imidazole <=> 1-(5-Phospho-D-ribosyl)-5-amino-4-imidazolecarboxylate (R07405, EC 5.4.99.18). Catalysed by 5-(carboxyamino)imidazole ribonucleotide mutase: purE (GKR41_00658).
- 1-(5-Phospho-D-ribosyl)-5-amino-4-imidazolecarboxylate <=> 1-(5'-Phosphoribosyl)-5-amino-4-(N-succinocarboxamide)-imidazole. ATP + 1-(5-Phospho-D-ribosyl)-5-amino-4-imidazolecarboxylate + L-Aspartate <=> ADP + Orthophosphate + 1-(5'-Phosphoribosyl)-5-amino-4-(N-succinocarboxamide)-imidazole (R04591, EC 6.3.2.6). Catalysed by phosphoribosylaminoimidazole-succinocarboxamide synthase: purC (GKR41_00659).
- 1-(5'-Phosphoribosyl)-5-amino-4-(N-succinocarboxamide)-imidazole <=> 1-(5'-Phosphoribosyl)-5-amino-4-imidazolecarboxamide. 1-(5'-Phosphoribosyl)-5-amino-4-(N-succinocarboxamide)-imidazole <=> Fumarate + 1-(5'-Phosphoribosyl)-5-amino-4-imidazolecarboxamide (R04559, EC 4.3.2.2). Catalysed by adenylosuccinate lyase: purB (GKR41_00191).
- 1-(5'-Phosphoribosyl)-5-amino-4-imidazolecarboxamide <=> 1-(5'-Phosphoribosyl)-5-formamido-4-imidazolecarboxamide. 10-Formyltetrahydrofolate + 1-(5'-Phosphoribosyl)-5-amino-4-imidazolecarboxamide <=> Tetrahydrofolate + 1-(5'-Phosphoribosyl)-5-formamido-4-imidazolecarboxamide (R04560, EC 2.1.2.3). Catalysed by phosphoribosylaminoimidazolecarboxamide formyltransferase / IMP cyclohydrolase: purH.
- UDP-glucose <=> D-Glucose 1-phosphate. UTP + D-Glucose 1-phosphate <=> Diphosphate + UDP-glucose (R00289, EC 2.7.7.9). Catalysed by UTP--glucose-1-phosphate uridylyltransferase: gtaB (GKR41_00538).
- Enzyme N6-(dihydrolipoyl)lysine + NAD+ <=> Enzyme N6-(lipoyl)lysine + NADH + H+ (R07618, EC 1.8.1.4). Catalysed by dihydrolipoyl dehydrogenase: lpdA, lpdG.

[Other genes on the map]
- plsX (GKR41_00579): Phosphate acyltransferase [K03621; EC 2.3.1.274]

[Modules complete in this genome]
- Valine/isoleucine biosynthesis, pyruvate => valine / 2-oxobutanoate => isoleucine (M00019)
- Histidine biosynthesis, PRPP => histidine (M00026)
- Threonine biosynthesis, aspartate => homoserine => threonine (M00018)
- Leucine biosynthesis, 2-oxoisovalerate => 2-oxoisocaproate (M00432)
- dTDP-L-Rha biosynthesis, Glc-1P => dTDP-L-Rha (M00793)

[Related pathways]
- Glycolysis / Gluconeogenesis; Citrate cycle (TCA cycle); Pentose phosphate pathway; Arginine biosynthesis; Purine metabolism; Alanine, aspartate and glutamate metabolism; Glycine, serine and threonine metabolism; Monobactam biosynthesis; Cysteine and methionine metabolism; Valine, leucine and isoleucine degradation; Valine, leucine and isoleucine biosynthesis; Lysine biosynthesis; Histidine metabolism; Phenylalanine, tyrosine and tryptophan biosynthesis; Novobiocin biosynthesis; Cyanoamino acid metabolism; Starch and sucrose metabolism; Streptomycin biosynthesis; Polyketide sugar unit biosynthesis; Acarbose and validamycin biosynthesis; Glycerophospholipid metabolism; Glyoxylate and dicarboxylate metabolism; Butanoate metabolism; Riboflavin metabolism; Pantothenate and CoA biosynthesis; Porphyrin metabolism; Terpenoid backbone biosynthesis
